Lactobacillus salivarius strain SGL 03 (Tjmoutinho/Lactobacillus): Glyoxylate and dicarboxylate metabolism
Organism: Ligilactobacillus salivarius
6 reactions and 5 genes.
The model file names no subsystems; reactions are grouped by the subsystem or pathway that their identifiers have in BiGG, VMH, KEGG or MetaCyc, so a group may be only a fragment of its pathway.

1. (R)-Glycerate:NAD+ oxidoreductase, EC 1.1.1.60
   NAD + Glycerate <-> NADH + H+ + Tartronate semialdehyde  (cytosol)
   Genes: 1624__SBML_DOTrSBML_DOT__peg_._592 or 1624__SBML_DOTrSBML_DOT__peg_._592

2. (R)-Glycerate:NADP+ oxidoreductase, EC 1.1.1.60
   NADP + Glycerate <-> NADPH + H+ + Tartronate semialdehyde  (cytosol)
   Genes: 1624__SBML_DOTrSBML_DOT__peg_._592 or 1624__SBML_DOTrSBML_DOT__peg_._592

3. glycine synthase, EC 1.4.4.2, 1.8.1.4, 2.1.2.10
   NAD + Glycine + Tetrahydrofolate <-> NADH + CO2 + NH3 + 5-10-Methylenetetrahydrofolate  (cytosol)
   Genes: 1624__SBML_DOTrSBML_DOT__peg_._1201

4. 4-hydroxy-2-oxoglutarate glyoxylate-lyase (pyruvate-forming), EC 4.1.3.16, 4.1.3.42
   4-Hydroxy-2-oxoglutarate <-> Pyruvate + Glyoxalate  (cytosol)
   Genes: (1624__SBML_DOTrSBML_DOT__peg_._606 and 1624__SBML_DOTrSBML_DOT__peg_._606) or 1624__SBML_DOTrSBML_DOT__peg_._606

5. 2-Phosphoglycolate phosphohydrolase, EC 3.1.3.18
   H2O + 2-Phosphoglycolate -> Phosphate + Glycolate  (cytosol)
   Genes: 1624__SBML_DOTrSBML_DOT__peg_._340

6. hydroxypyruvate carboxy-lyase (glycolaldehyde-forming), EC 4.1.1.40
   H+ + Hydroxypyruvate <-> CO2 + Glycolaldehyde  (cytosol)
   Genes: 1624__SBML_DOTrSBML_DOT__peg_._1714